kegg_model (ArnaudBelcour/kegg2bipartitegraph): Flavone and flavonol biosynthesis
Organism: an organism or community that the file does not name
50 reactions and 15 genes.

- Kaempferol + UDP-glucose => Kaempferol 3-O-glucoside + UDP in the cytosol. UDPglucose:flavonol 3-O-D-glucosyltransferase, encoded by K10757.
- Kaempferol 3-O-glucoside + UDP-L-rhamnose => Kaempferol-3-O-rutinoside + UDP in the cytosol. UDP-L-rhamnose:flavonol-3-O-D-glucoside L-rhamnosyltransferase, encoded by K22772.
- Kaempferol 3-O-glucoside + UDP-glucose => Kaempferol 3-O-beta-D-glucosyl-(1->2)-beta-D-glucoside + UDP in the cytosol. UDP-glucose:flavonol-3-O-glucoside 2''-O-beta-D-glucosyltransferase, encoded by K22794.
- Kaempferol 3-O-beta-D-glucosyl-(1->2)-beta-D-glucoside + UDP-glucose => Kaempferol 3-sophorotrioside + UDP in the cytosol. UDP-glucose:flavonol-3-O-beta-D-glucosyl-(1->2)-beta-D-glucoside 2'''-O-beta-D-glucosyltransferase, no gene assigned.
- Kaempferol 3-sophorotrioside + p-Coumaroyl-CoA => Kaempferol 3-O-[6-(4-coumaroyl)-beta-D-glucosyl-(1->2)-beta-D-glucosyl-(1->2)-beta-D-glucoside] + CoA in the cytosol. 4-coumaroyl-CoA:flavonol-3-O-[beta-D-glucosyl-(1->2)-beta-D-glucosyl-(1->2)-beta-D-glucoside] 6'''-O-4-coumaroyltransferase, no gene assigned.
- UDP-glucose + Apigenin => UDP + Apigenin 7-O-beta-D-glucoside in the cytosol. UDPglucose:5,7,3',4'-tetrahydroxyflavone 7-O-beta-D-glucosyltransferase, no gene assigned.
- Apigenin 7-O-beta-D-glucoside + UDP-L-rhamnose => Apigenin 7-O-neohesperidoside + UDP in the cytosol. UDP-L-rhamnose:apigenin 7-O-beta-D-glucoside 2''-O-beta-L-rhamnosyltransferase, encoded by K13080.
- UDP-apiose + Apigenin 7-O-beta-D-glucoside => UDP + Apigenin 7-O-[beta-D-apiosyl-(1->2)-beta-D-glucoside] in the cytosol. UDP-apiose:apigenin 7-O-beta-D-glucoside 2''-O-beta-D-apiofuranosyltransferase, no gene assigned.
- Malonyl-CoA + Apigenin 7-O-[beta-D-apiosyl-(1->2)-beta-D-glucoside] => CoA + Malonylapiin in the cytosol. malonyl-CoA:flavone-7-O-beta-D-glucoside 6''-O-malonyltransferase, encoded by K13264.
- Kaempferol + S-Adenosyl-L-methionine => Kaempferide + S-Adenosyl-L-homocysteine in the cytosol. S-adenosyl-L-methionine:kaempferol 4'-O-methyltransferase, no gene assigned.
- Kaempferol + [Reduced NADPH---hemoprotein reductase] + Oxygen => Quercetin + [Oxidized NADPH---hemoprotein reductase] + H2O in the cytosol. kaempferol,[reduced NADPH---hemoprotein reductase]:oxygen oxidoreductase (3'-hydroxylating), encoded by K05280 or K13083.
- UDP-glucose + Quercetin => UDP + Isoquercitrin in the cytosol. UDPglucose:flavonol 3-O-D-glucosyltransferase, encoded by K10757.
- Isoquercitrin + UDP-D-xylose => Quercetin 3-O-[beta-D-xylosyl-(1->2)-beta-D-glucoside] + UDP in the cytosol. UDP-D-xylose:flavonol-3-O-glycoside 2''-O-beta-D-xylosyltransferase, no gene assigned.
- Isoquercitrin + UDP-L-rhamnose => Rutin + UDP in the cytosol. UDP-L-rhamnose:flavonol-3-O-D-glucoside L-rhamnosyltransferase, encoded by K22772.
- Rutin + UDP-D-xylose => Quercetin 3-(2G-xylosylrutinoside) + UDP in the cytosol. UDP-D-xylose:flavonol-3-O-glycoside 2''-O-beta-D-xylosyltransferase, no gene assigned.
- Isoquercitrin + Malonyl-CoA => Quercetin 3-O-(6-O-malonyl-beta-D-glucoside) + CoA in the cytosol. malonyl-CoA:flavonol-3-O-beta-D-glucoside 6''-O-malonyltransferase, no gene assigned.
- Isoquercitrin + UDP-glucose => Quercetin 3-O-beta-D-glucosyl-(1->2)-beta-D-glucoside + UDP in the cytosol. UDP-glucose:flavonol-3-O-glucoside 2''-O-beta-D-glucosyltransferase, encoded by K22794.
- Quercetin 3-O-beta-D-glucosyl-(1->2)-beta-D-glucoside + UDP-glucose => Quercetin 3-sophorotrioside + UDP in the cytosol. UDP-glucose:flavonol-3-O-beta-D-glucosyl-(1->2)-beta-D-glucoside 2'''-O-beta-D-glucosyltransferase, no gene assigned.
- 3'-Phosphoadenylyl sulfate + Quercetin => Adenosine 3',5'-bisphosphate + Quercetin 3-sulfate in the cytosol. 3'-phosphoadenylylsulfate:quercetin 3-sulfotransferase, encoded by K13270.
- 3'-Phosphoadenylyl sulfate + Quercetin 3-sulfate => Adenosine 3',5'-bisphosphate + Quercetin 3,3'-bissulfate in the cytosol. 3'-phosphoadenylylsulfate:quercetin-3-sulfate 3'-sulfotransferase, no gene assigned.
- 3'-Phosphoadenylyl sulfate + Quercetin 3,3'-bissulfate => Adenosine 3',5'-bisphosphate + Quercetin 3,3',7-trissulfate in the cytosol. 3'-phosphoadenylylsulfate:quercetin-3,3'-bissulfate 7-sulfotransferase, no gene assigned.
- 3'-Phosphoadenylyl sulfate + Quercetin 3-sulfate => Adenosine 3',5'-bisphosphate + Quercetin 3,4'-bissulfate in the cytosol. 3'-phosphoadenylylsulfate:quercetin-3-sulfate 4'-sulfotransferase, encoded by K13271.
- Quercetin 3,4'-bissulfate + 3'-Phosphoadenylyl sulfate => Quercetin 3,4',7-trissulfate + Adenosine 3',5'-bisphosphate in the cytosol. 3'-phosphoadenylyl-sulfate:quercetin-3,3'-bissulfate 7-sulfotransferase, no gene assigned.
- Quercetin + [Reduced NADPH---hemoprotein reductase] + Oxygen => Myricetin + [Oxidized NADPH---hemoprotein reductase] + H2O in the cytosol. quercetin,[reduced NADPH---hemoprotein reductase]:oxygen oxidoreductase, encoded by K13083.
- Myricetin + S-Adenosyl-L-methionine => Laricitrin + S-Adenosyl-L-homocysteine in the cytosol. S-adenosyl-L-methionine:myricetin O-methyltransferase, encoded by K13272.
- Laricitrin + S-Adenosyl-L-methionine => Syringetin + S-Adenosyl-L-homocysteine in the cytosol. S-adenosyl-L-methionine:myricetin O-methyltransferase, encoded by K13272.
- Quercetin + UDP-L-rhamnose => Quercitrin + UDP in the cytosol. UDP-L-rhamnose:quercetin 3-O-rhamnosyltransferase, encoded by K15787.
- Quercitrin + UDP-glucose => Quercetin 3-O-rhamnoside 7-O-glucoside + UDP in the cytosol. UDP-glucose:quercitrin 7-O-glucosyltransferase, encoded by K22771.
- S-Adenosyl-L-methionine + Quercetin => S-Adenosyl-L-homocysteine + 3-O-Methylquercetin in the cytosol. S-adenosyl-L-methionine:3,5,7,3',4'-pentahydroxyfavone 3-O-methyltransferase, encoded by K05279.
- S-Adenosyl-L-methionine + 3-O-Methylquercetin => S-Adenosyl-L-homocysteine + 3,7-Di-O-methylquercetin in the cytosol. S-adenosyl-L-methionine:3',4',5,7-tetrahydroxy-3-methoxyflavone 7-O-methyltransferase, no gene assigned.
- S-Adenosyl-L-methionine + 3,7-Di-O-methylquercetin => S-Adenosyl-L-homocysteine + 3,7,4'-Tri-O-methylquercetin in the cytosol. S-adenosyl-L-methionine:3',4',5-trihydroxy-3,7-dimethoxyflavone 4'-O-methyltransferase, no gene assigned.
- Apigenin => Isovitexin in the cytosol. rxn04640, no gene assigned.
- UDP-glucose + Isovitexin => Isovitexin 2''-O-beta-D-glucoside + UDP in the cytosol. UDPglucose:isovitexin 2''-O-beta-D-glucosyltransferase, no gene assigned.
- Kaempferol + UDP-alpha-D-galactose => Kaempferol-3-O-galactoside + UDP in the cytosol. UDP-alpha-D-galactose:kaempferol 3-O-beta-D-galactosyltransferase, encoded by K13269.
- Kaempferol-3-O-galactoside + UDP-glucose => Kaempferol 3-O-beta-D-glucosylgalactoside + UDP in the cytosol. rxn11514, encoded by K22794.
- S-Adenosyl-L-methionine + Apigenin => S-Adenosyl-L-homocysteine + Acacetin in the cytosol. S-adenosyl-L-methionine:5,7,4'-trihydroxyflavone 4'-O-methyltransferase, no gene assigned.
- Kaempferol + UDP-L-rhamnose => Afzelin + UDP in the cytosol. UDP-L-rhamnose:kaempferol 3-O-rhamnosyltransferase, encoded by K15787.
- Afzelin + UDP-glucose => Kaempferol 3-O-rhamnoside-7-O-glucoside + UDP in the cytosol. UDP-glucose:afzelin 7-O-glucosyltransferase, encoded by K22771.
- Apigenin => Vitexin in the cytosol. rxn04637, no gene assigned.
- Vitexin => Vitexin 2''-O-beta-L-rhamnoside in the cytosol. rxn04638, no gene assigned.
- Vitexin 2''-O-beta-L-rhamnoside + S-Adenosyl-L-methionine => Isoswertisin 2''-rhamnoside + S-Adenosyl-L-homocysteine in the cytosol. S-adenosyl-L-methionine:vitexin-2''-O-beta-L-rhamnoside 7-O-methyltransferase, no gene assigned.
- UDP-glucose + Vitexin => Vitexin 2''-O-beta-D-glucoside + UDP in the cytosol. UDPglucose:vitexin 2''-O-beta-D-glucosyltransferase, no gene assigned.
- Apigenin + [Reduced NADPH---hemoprotein reductase] + Oxygen => Luteolin + [Oxidized NADPH---hemoprotein reductase] + H2O in the cytosol. apigenin,[reduced NADPH---hemoprotein reductase]:oxygen oxidoreductase (3'-hydroxylating), encoded by K05280 or K13083.
- S-Adenosyl-L-methionine + Luteolin => S-Adenosyl-L-homocysteine + Chrysoeriol in the cytosol. S-adenosyl-L-methionine:5,7,3',4'-tetrahydroxyflavone 3'-O-methyltransferase, no gene assigned.
- UDP-glucuronate + Luteolin => UDP + Luteolin 7-O-glucuronide in the cytosol. UDPglucuronate:luteolin 7-O-glucuronosyltransferase, no gene assigned.
- Luteolin 7-O-glucuronide + UDP-glucuronate => Luteolin 7-O-[beta-D-glucuronosyl-(1->2)-beta-D-glucuronide] + UDP in the cytosol. UDP-glucuronate:luteolin-7-O-beta-D-glucuronide 2''-O-glucuronosyltransferase, no gene assigned.
- Luteolin 7-O-[beta-D-glucuronosyl-(1->2)-beta-D-glucuronide] + UDP-glucuronate => Luteolin 7-O-[beta-D-glucuronosyl-(1->2)-beta-D-glucuronide]-4'-O-beta-D-glucuronide + UDP in the cytosol. UDP-glucuronate:luteolin-7-O-beta-D-diglucuronide 4'-O-glucuronosyltransferase, no gene assigned.
- Luteolin 7-O-[beta-D-glucuronosyl-(1->2)-beta-D-glucuronide]-4'-O-beta-D-glucuronide + H2O => Luteolin 7-O-[beta-D-glucuronosyl-(1->2)-beta-D-glucuronide] + D-Glucuronate in the cytosol. beta-D-glucuronoside glucuronosohydrolase, encoded by K01195.
- UDP-glucose + Luteolin => UDP + Luteolin 7-O-beta-D-glucoside in the cytosol. UDPglucose:5,7,3',4'-tetrahydroxyflavone 7-O-beta-D-glucosyltransferase, no gene assigned.
- Luteolin 7-O-beta-D-glucoside + UDP-L-rhamnose => Scolymoside + UDP in the cytosol. UDP-L-rhamnose:luteolin-7-O-beta-D-glucoside 2''-O-alpha-L-rhamnosyltransferase, encoded by K13080.

Genes: K22772, K13080, K22794, K10757, K05280, K13083, K13264, K13272, K13270, K13269, K13271, K22771, K15787, K01195, K05279